One subsystem of AGORA2 Escherichia coli 2862600, a genome-scale metabolic model of Escherichia coli 2862600, version 2.01: 8 reactions and 18 genes.

1. N-acetylglutamate synthase, EC 2.3.1.1
   Acetyl-CoA + L-glutamate -> N-acetyl-L-glutamate(2-) + Coenzyme A + proton  (cytosol)
   Genes: 1116024.3.3194_1.peg

2. Acetylornithine deacetylase, reversible, EC 3.5.1.14, 3.5.1.16
   N(2)-acetyl-L-ornithine + Water <-> Acetate + Ornithine  (cytosol)
   Genes: 1116024.3.1643.peg or 1116024.3.2037_10.peg or 1116024.3.3013_14.peg or 1116024.3.3889.peg

3. Glycine Amidinotransferase, Cytosolic, EC 2.1.4.1
   L-arginine + Glycine <-> guanidinoacetic acid + Ornithine  (cytosol)
   Genes: EC2862600_RS14255 or WP_000130189.1 or EC2862600_RS23015 or EC2862600_RS25680 or EC2862600_RS05730

4. ornithine carbamoyltransferase, EC 2.1.3.3
   Carbamoyl phosphate + Ornithine <-> L-citrulline + proton + hydrogenphosphate  (cytosol)
   Genes: 1116024.3.4879_21.peg

5. Ornithine Decarboxylase, EC 4.1.1.17
   proton + Ornithine -> Carbon dioxide + Putrescine  (cytosol)
   Genes: (WP_001400982.1 or EC2862600_RS16915 or EC2862600_RS04795) or (WP_001120711.1 or EC2862600_RS16310)

6. Spermidine Synthase, EC 2.5.1.16
   S-Adenosylmethioninamine + Putrescine -> 5-Methylthioadenosine + proton + Spermidine  (cytosol)
   Genes: EC2862600_RS01810

7. N-acetyl-g-glutamyl-phosphate reductase, EC 1.2.1.38
   2-acetamido-5-oxopentanoate + Nicotinamide adenine dinucleotide phosphate + hydrogenphosphate <-> N-acetyl-L-gamma-glutamyl phosphate(3-) + proton + Nicotinamide adenine dinucleotide phosphate - reduced  (cytosol)
   Genes: 1116024.3.4551.peg

8. L-Glutamate 5-Semialdehyde Dehydratase (Spontaneous)
   L-Glutamate 5-semialdehyde -> 1-Pyrroline-5-carboxylate + Water + proton  (cytosol)

Subsystem: Urea cycle